Amino sugar and nucleotide sugar metabolism in Streptococcus agalactiae CJB111
Subsystem of 342617.7 (emmamglass/PATHGENN), a genome-scale metabolic model of Streptococcus agalactiae CJB111. It holds 17 reactions and 19 genes.
The model file names no subsystems; reactions are grouped by the subsystem or pathway that their identifiers have in BiGG, VMH, KEGG or MetaCyc, so a group may be only a fragment of its pathway.
Gene identifiers with a prefix, such as sag:SAG1112, appear to be sequence matches in KEGG and can belong to other species.

- UDP-MurNAc + NADP ⇌ NADPH + H+ + UDP-N-acetylglucosamine enolpyruvate in the cytosol. UDP-N-acetylmuramate:NADP+ oxidoreductase (EC 1.1.1.158, 1.3.1.98), encoded by sag:SAG1112.
- UDP-MurNAc + NAD ⇌ NADH + H+ + UDP-N-acetylglucosamine enolpyruvate in the cytosol. UDP-N-acetylmuramate:NADP+ oxidoreductase (EC 1.1.1.158, 1.3.1.98), encoded by sag:SAG1112.
- Chitobiose + H2O ⇌ 2 N-Acetyl-beta-D-glucosamine in the cytosol. chitobiose N-acetylglucosaminohydrolase (EC 3.2.1.52), encoded by rmr:Rmar_0925 or sgo:SGO_0405 or san:gbs0678 or abra:BN85314460 or fbe:FF125_09250.
- NeuNGc + CTP → CMP-NeuNGc + PPi + H+ in the cytosol. Ctp:N-Glycoloylneuraminate Cytidylyltransferase (EC 2.7.7.43), encoded by sagm:BSA_12360.
- UDP-N-acetylglucosamine + Phosphoenolpyruvate → UDP-N-acetylglucosamine enolpyruvate + Phosphate in the cytosol. Phosphoenolpyruvate:Udp-N-Acetyl-D-Glucosamine 1-Carboxyvinyl-Transferase (EC 2.5.1.7), encoded by sag:SAG0843 or sox:TM7x_02965 or sag:SAG0866.
- D-Glucosamine phosphate + Acetyl-CoA → N-Acetyl-D-glucosamine 6-phosphate + CoA + H+ in the cytosol. Glucosamine-Phosphate N-Acetyltransferase (EC 2.3.1.4), encoded by nmr:Nmar_0540.
- H2O + N-Acetyl-D-glucosamine 6-phosphate ⇌ Acetate + D-Glucosamine phosphate in the cytosol. N-Acetyl-D-glucosamine-6-phosphate amidohydrolase (EC 3.5.1.25), encoded by sag:SAG0266.
- H2O + D-Glucosamine phosphate ⇌ NH3 + 6-O-phosphonato-beta-D-fructofuranose in the cytosol. D-Glucosamine-6-Phosphate Aminohydrolase (Ketol Isomerizing) (EC 3.5.99.6), encoded by sag:SAG0799.
- D-Glucosamine phosphate ⇌ D-Glucosamine1-phosphate in the cytosol. Phosphoglucosamine Mutase (EC 5.4.2.10), encoded by sag:SAG0887.
- Acetyl-CoA + D-Glucosamine1-phosphate → CoA + H+ + N-Acetyl-D-glucosamine1-phosphate in the cytosol. Glucosamine-1-Phosphate N-Acetyltransferase (EC 2.3.1.157), encoded by sagm:BSA_16090.
- N-Acetyl-D-glucosamine1-phosphate + UTP ⇌ PPi + UDP-N-acetylglucosamine in the cytosol. Udp-N-Acetylglucosamine Diphosphorylase (EC 2.7.7.23), encoded by sagm:BSA_16090.
- UDP-N-acetylglucosamine ⇌ UDP-N-acetyl-D-mannosamine in the cytosol. UDP-N-acetyl-D-glucosamine 2-epimerase (EC 5.1.3.14), encoded by lgz:NCTC10812_01042.
- N-Acetyl-D-glucosamine 6-phosphate ⇌ N-Acetylmannosamine 6-phosphate in the cytosol. N-Acetyl-D-glucosamine 6-phosphate 2-epimerase (EC 5.1.3.9), encoded by sag:SAG0033.
- N-Acetylmannosamine 6-phosphate + H2O + Phosphoenolpyruvate → N-Acetylneuraminate 9-phosphate + Phosphate in the cytosol. Phosphoenolpyruvate:N-Acetyl-D-Mannosamine-6-Phosphate C-(1-Carboxyvinyl)Transferase (Phosphate-Hydrolysing, 2-Carboxy-2-Oxoethyl-Forming) (EC 2.5.1.56, 2.5.1.57), encoded by sag:SAG1161.
- 5-acetamido-3,5-dideoxy-D-glycero-beta-D-galacto-non-2-ulopyranosonate ⇌ N-Acetyl-D-mannosamine + Pyruvate in the cytosol. N-Acetylneuraminate pyruvate-lyase (N-acetyl-D-mannosamine-forming) (EC 4.1.3.3), encoded by sag:SAG0039.
- H2O + Phosphoenolpyruvate + N-Acetyl-D-mannosamine → Phosphate + 5-acetamido-3,5-dideoxy-D-glycero-beta-D-galacto-non-2-ulopyranosonate in the cytosol. phosphoenolpyruvate:N-acetyl-D-mannosamine C-(1-carboxyvinyl)transferase (phosphate-hydrolysing, 2-carboxy-2-oxoethyl-forming) (EC 2.5.1.56), encoded by sag:SAG1161.
- 5-acetamido-3,5-dideoxy-D-glycero-beta-D-galacto-non-2-ulopyranosonate + CTP → CMP-N-acetylneuraminate + PPi + H+ in the cytosol. CTP:N-acetylneuraminate cytidylyltransferase (EC 2.7.7.43), encoded by sagm:BSA_12360.